Purine metabolism in an organism or community that the file does not name
Subsystem of iSyn706 (extrevaro/CYANICA), a genome-scale metabolic model of an organism or community that the file does not name. It holds 44 reactions.

reaction | equation | compartment | EC | gene rule | PMID
ADK1: adenylate kinase | ATP + AMP <=> 2 ADP | cytoplasm | 2.7.4.3 | - | -
ADK_syn: deoxyadenylate kinase | ATP + dAMP <=> ADP + dADP | cytoplasm | - | - | -
NDPK8: nucleoside-diphosphate kinase (ATP:dADP) | ATP + dADP <=> ADP + dATP | cytoplasm | 2.7.4.6 | - | -
ADNCYC: adenylate cyclase | ATP => Diphosphate + 3',5'-Cyclic AMP, Adenosine 3[-,5[-cyclic monophosphate, Cyclic adenylic acid | cytoplasm | 4.6.1.1 | - | -
R00191: adenosine 3',5'-phosphate 5'-nucleotidohydrolase | H2O + 3',5'-Cyclic AMP, Adenosine 3[-,5[-cyclic monophosphate, Cyclic adenylic acid => AMP | cytoplasm | - | - | -
ADPRDP: ADPribose diphosphatase | H2O + ADPribose => 2 H+ + AMP + alpha-D-Ribose 5-phosphate | cytoplasm | 3.6.1.13 | - | -
NDPK1: nucleoside-diphosphate kinase (ATP:GDP) | ATP + GDP <=> GTP + ADP | cytoplasm | 2.7.4.6 | - | -
NDPK10: nucleoside-diphosphate kinase (ATP:dIDP) | ATP + dIDP <=> ADP + dITP | cytoplasm | 2.7.4.6 | - | -
R03531: 2'-Deoxyinosine-5'-triphosphate pyrophosphohydrolase; | H2O + dITP => Diphosphate + 2'-Deoxyinosine 5'-phosphate | cytoplasm | - | - | -
NDPK9: nucleoside-diphosphate kinase (ATP:IDP) | ATP + IDP <=> ADP + ITP | cytoplasm | 2.7.4.6 | - | -
R00720: Inosine 5'-triphosphate pyrophosphohydrolase | H2O + ITP => Diphosphate + IMP | cytoplasm | - | - | -
ADSS: adenylosuccinate synthase | GTP + L-Aspartate + IMP => 2 H+ + Phosphate + N6-(1,2-Dicarboxyethyl)-AMP + GDP | cytoplasm | 6.3.4.4 | - | -
ADSL1r: adenylsuccinate lyase | N6-(1,2-Dicarboxyethyl)-AMP <=> AMP + Fumarate | cytoplasm | 4.3.2.2 | - | -
ADSL2r: adenylosuccinate lyase | (S)-2-[5-Amino-1-(5-phospho-D-ribosyl)imidazole-4-carboxamido]succinate <=> 5-Amino-1-(5-Phospho-D-ribosyl)imidazole-4-carboxamide + Fumarate | cytoplasm | 4.3.2.2 | - | -
ADPT2: adenine phosphoribosyltransferase | Diphosphate + 5-Amino-1-(5-Phospho-D-ribosyl)imidazole-4-carboxamide <=> 5-Phospho-alpha-D-ribose 1-diphosphate + 5-Amino-4-imidazolecarboxyamide | cytoplasm | 2.4.2.7 | - | -
ADPT: adenine phosphoribosyltransferase | Adenine + 5-Phospho-alpha-D-ribose 1-diphosphate => Diphosphate + AMP | cytoplasm | 2.4.2.7, 2.4.2.8 | - | -
GLUPRT: glutamine phosphoribosyldiphosphate amidotransferase | H2O + L-Glutamine + 5-Phospho-alpha-D-ribose 1-diphosphate => L-Glutamate + Diphosphate + 5-Phospho-beta-D-ribosylamine | cytoplasm | 2.4.2.14 | - | -
PRAGS: phosphoribosylglycinamide synthetase | ATP + Glycine + 5-Phospho-beta-D-ribosylamine => H+ + ADP + Phosphate + N1-(5-Phospho-D-ribosyl)glycinamide | cytoplasm | - | - | -
GARFT: phosphoribosylglycinamide formyltransferase | 10-Formyltetrahydrofolate + N1-(5-Phospho-D-ribosyl)glycinamide <=> H+ + 5,6,7,8-Tetrahydrofolate + N2-Formyl-N1-(5-phospho-D-ribosyl)glycinamide | cytoplasm | 2.1.2.2 | - | -
PRFGS: phosphoribosylformylglycinamidine synthase | H2O + ATP + L-Glutamine + N2-Formyl-N1-(5-phospho-D-ribosyl)glycinamide => H+ + L-Glutamate + ADP + Phosphate + 2-(Formamido)-N1-(5-phospho-D-ribosyl)acetamidine | cytoplasm | 6.3.5.3 | - | -
PRAIS: phosphoribosylaminoimidazole synthase | ATP + 2-(Formamido)-N1-(5-phospho-D-ribosyl)acetamidine => 2 H+ + ADP + Phosphate + 5-amino-1-(5-phospho-D-ribosyl)imidazole | cytoplasm | 6.3.3.1 | - | -
AIRCr: phosphoribosylaminoimidazole carboxylase | CO2 + 5-amino-1-(5-phospho-D-ribosyl)imidazole <=> H+ + 5-amino-1-(5-phospho-D-ribosyl)imidazole-4-carboxylate | cytoplasm | 4.1.1.21 | - | -
PRASCS: phosphoribosylaminoimidazolesuccinocarboxamide synthase | ATP + L-Aspartate + 5-amino-1-(5-phospho-D-ribosyl)imidazole-4-carboxylate <=> H+ + ADP + Phosphate + (S)-2-[5-Amino-1-(5-phospho-D-ribosyl)imidazole-4-carboxamido]succinate | cytoplasm | - | - | -
AICART: phosphoribosylaminoimidazolecarboxamide formyltransferase | 5-Amino-1-(5-Phospho-D-ribosyl)imidazole-4-carboxamide + 10-Formyltetrahydrofolate <=> 5-Formamido-1-(5-phospho-D-ribosyl)imidazole-4-carboxamide + 5,6,7,8-Tetrahydrofolate | cytoplasm | 2.1.2.3 | - | -
IMPC: IMP cyclohydrolase | H2O + IMP <=> 5-Formamido-1-(5-phospho-D-ribosyl)imidazole-4-carboxamide | cytoplasm | 2.1.2.3, 3.5.4.10 | - | -
R02142: XMP:pyrophosphate phosphoribosyltransferase | Diphosphate + Xanthosine 5'-phosphate <=> 5-Phospho-alpha-D-ribose 1-diphosphate + Xanthine | cytoplasm | - | - | -
IMPD: IMP dehydrogenase | H2O + IMP + NAD+ => H+ + NADH + Xanthosine 5'-phosphate | cytoplasm | 1.1.1.205 | - | -
GMPS2: GMP synthase | H2O + ATP + L-Glutamine + Xanthosine 5'-phosphate => 2 H+ + L-Glutamate + Diphosphate + AMP + GMP | cytoplasm | 6.3.5.2 | - | -
GK1: guanylate kinase (GMP:ATP) | ATP + GMP <=> ADP + GDP | cytoplasm | 2.7.4.8 | - | -
NTD4: 5'-nucleotidase (CMP) | H2O + CMP => Phosphate + Cytidine | cytoplasm | 3.1.3.5, 3.1.3.91 | - | -
NTD7: 5'-nucleotidase (AMP) | H2O + AMP => Phosphate + Adenosine | cytoplasm | 3.1.3.5 | - | -
RNDR1: ribonucleoside-diphosphate reductase (ADP) | ADP + Reduced thioredoxin => H2O + dADP + Oxidized thioredoxin | cytoplasm | 1.17.4.1 | - | -
RNDR2: ribonucleoside-diphosphate reductase (GDP) | GDP + Reduced thioredoxin => H2O + Oxidized thioredoxin + dGDP | cytoplasm | 1.17.4.1 | - | -
NDPK5: nucleoside-diphosphate kinase (ATP:dGDP) | ATP + dGDP <=> ADP + dGTP | cytoplasm | 2.7.4.6 | - | -
UREA: urease | H2O + 2 H+ + Urea => CO2 + 2 Ammonium | cytoplasm | 3.5.1.5 | - | -
R00086: ATP phosphohydrolase | H2O + ATP => ADP + Phosphate | cytoplasm | - | - | -
R00087: ATP diphosphohydrolase (diphosphate-forming); | H2O + ATP => Diphosphate + AMP | cytoplasm | - | - | -
R00426: GTP diphosphohydrolase (diphosphate-forming); | H2O + GTP => Diphosphate + GMP | cytoplasm | - | - | -
R00429: ATP:GTP 3'-diphosphotransferase | GTP + ATP => AMP + Guanosine 3'-diphosphate 5'-triphosphate | cytoplasm | - | - | -
R03409: guanosine 3'-diphosphate 5'-triphosphate 5'-phosphohydrolase | H2O + Guanosine 3'-diphosphate 5'-triphosphate <=> Phosphate + Guanosine 3',5'-bis(diphosphate) | cytoplasm | - | - | -
R00336: guanosine-3',5'-bis(diphosphate) 3'-diphosphohydrolase | H2O + Guanosine 3',5'-bis(diphosphate) <=> Diphosphate + GDP | cytoplasm | - | - | -
R01234: Guanosine 3',5'-cyclic phosphate 5'-nucleotidohydrolase | H2O + 3',5'-Cyclic GMP => GMP | cytoplasm | - | - | -
R02720: XTP pyrophosphohydrolase; | H2O + XTP => Diphosphate + Xanthosine 5'-phosphate | cytoplasm | - | - | -
NTPP4: Nucleoside triphosphate pyrophosphorylase (ctp) | H2O + CTP => H+ + Diphosphate + CMP | cytoplasm | 3.6.1.65, 3.6.1.8, 3.6.1.9 | - | -